Mergem of draft translated to metanetx (mergem v1.1.0) (natJimenez/eukaryo_methods), a genome-scale metabolic model of an organism or community that the file does not name: subsystems with one or two reactions (part 3 of 11)
The model file names no subsystems; reactions are grouped by the subsystem or pathway that their identifiers have in BiGG, VMH, KEGG or MetaCyc, so a group may be only a fragment of its pathway.

adenosine deoxyribonucleotides de novo biosynthesis
- ADP + a reduced thioredoxin => H2O + dADP + an oxidized thioredoxin in the cytosol. ADP reductase, encoded by gp_EGW__ZERO____NINE____FIVE____SIX____FIVE______FOUR____SIX______ONE__ or gp_EGW__ZERO____ZERO____ZERO____ONE____FIVE______FOUR____SIX______ONE__ or gp_EGV__NINE____SIX____TWO____NINE____ZERO______FOUR____SIX______ONE__ or gp_EGW__ZERO____NINE____NINE____EIGHT____SEVEN______FOUR____SIX______ONE__.
- dADP + ATP => dATP + ADP in the cytosol. nucleoside diphosphate kinase, encoded by gp_EGW__ZERO____FOUR____THREE____SIX____FIVE______FOUR____SIX______ONE__ or gp_EGW__ZERO____SEVEN____SIX____SEVEN____FOUR______FOUR____SIX______ONE__ or gp_EGW__ZERO____EIGHT____TWO____SIX____EIGHT______FOUR____SIX______ONE__ or gp_EGV__NINE____NINE____SEVEN____FIVE____ONE______FOUR____SIX______ONE__ or gp_EGW__ONE____ONE____ZERO____ZERO____NINE______FOUR____SIX______ONE__ or gp_EGW__ZERO____TWO____SIX____SIX____ZERO______FOUR____SIX______ONE__ or gp_EGV__NINE____TWO____ONE____FOUR____TWO______FOUR____SIX______ONE__ or gp_EGW__ZERO____EIGHT____TWO____SIX____SEVEN______FOUR____SIX______ONE__ or gp_EGW__ZERO____SIX____ZERO____SEVEN____EIGHT______FOUR____SIX______ONE__ or gp_EGW__ZERO____FIVE____FOUR____SIX____SEVEN______FOUR____SIX______ONE__ or gp_EGV__NINE____THREE____FIVE____EIGHT____EIGHT______FOUR____SIX______ONE__ or gp_EGW__ZERO____ONE____TWO____FIVE____FIVE______FOUR____SIX______ONE__ or gp_EGV__NINE____FIVE____ZERO____FIVE____TWO______FOUR____SIX______ONE__ or gp_EGW__ZERO____THREE____FOUR____SEVEN____SEVEN______FOUR____SIX______ONE__ or gp_EGW__ONE____ONE____TWO____SIX____ONE______FOUR____SIX______ONE__ or gp_EGW__ONE____THREE____NINE____THREE____THREE______FOUR____SIX______ONE__ or gp_EGV__NINE____EIGHT____EIGHT____FIVE____THREE______FOUR____SIX______ONE__ or gp_EGV__NINE____EIGHT____SEVEN____FOUR____SEVEN______FOUR____SIX______ONE__ or gp_EGW__ZERO____FOUR____FOUR____TWO____FIVE______FOUR____SIX______ONE__ or gp_EGW__ZERO____TWO____ZERO____EIGHT____SEVEN______FOUR____SIX______ONE__.

putrescine biosynthesis I
- H+ + L-arginine <=> CO2 + agmatine in the cytosol. arginine decarboxylase, encoded by gp_EGW__ZERO____ZERO____ZERO____NINE____FOUR______FOUR____SIX______ONE__.
- H2O + agmatine => urea + putrescine in the cytosol. agmatinase, encoded by gp_EGW__ZERO____EIGHT____ONE____FIVE____EIGHT______FOUR____SIX______ONE__ or gp_EGV__NINE____SIX____EIGHT____EIGHT____SIX______FOUR____SIX______ONE__.

L-arginine degradation III (arginine decarboxylase/agmatinase pathway)
- H+ + L-arginine <=> CO2 + agmatine in the cytosol. arginine decarboxylase, encoded by gp_EGW__ZERO____ZERO____ZERO____NINE____FOUR______FOUR____SIX______ONE__.
- H2O + agmatine => urea + putrescine in the cytosol. agmatinase, encoded by gp_EGW__ZERO____EIGHT____ONE____FIVE____EIGHT______FOUR____SIX______ONE__ or gp_EGV__NINE____SIX____EIGHT____EIGHT____SIX______FOUR____SIX______ONE__.

L-threonine degradation II
- glycine + acetyl-CoA <=> L-2-amino-3-oxobutanoate + coenzyme A in the cytosol. 2-amino-3-ketobutyrate CoA ligase, encoded by gp_EGV__NINE____FOUR____THREE____TWO____SEVEN______FOUR____SIX______ONE__.

glycine biosynthesis III
- glyoxylate + L-alanine <=> glycine + pyruvate in the cytosol. L-alanine:glyoxylate aminotransferase, encoded by gp_EGV__NINE____TWO____THREE____ONE____ONE______FOUR____SIX______ONE__ or gp_EGV__NINE____FIVE____THREE____ONE____NINE______FOUR____SIX______ONE__ or gp_EGW__ONE____ZERO____FOUR____FOUR____SEVEN______FOUR____SIX______ONE__ or gp_EGW__ZERO____THREE____ZERO____THREE____EIGHT______FOUR____SIX______ONE__.

L-alanine degradation III
- 2-oxoglutarate + L-alanine <=> L-glutamate + pyruvate in the cytosol. glutamate—pyruvate aminotransferase, encoded by gp_EGV__NINE____TWO____SIX____NINE____THREE______FOUR____SIX______ONE__ or gp_EGW__ZERO____TWO____ZERO____ONE____SEVEN______FOUR____SIX______ONE__.

L-alanine degradation II (to D-lactate)
- 2-oxoglutarate + L-alanine <=> L-glutamate + pyruvate in the cytosol. glutamate—pyruvate aminotransferase, encoded by gp_EGV__NINE____TWO____SIX____NINE____THREE______FOUR____SIX______ONE__ or gp_EGW__ZERO____TWO____ZERO____ONE____SEVEN______FOUR____SIX______ONE__.
- pyruvate + NADH + H+ => (R)-lactate + NAD+ in the cytosol. D-lactate dehydrogenase, encoded by gp_EGW__ONE____TWO____NINE____EIGHT____SEVEN______FOUR____SIX______ONE__.

L-alanine biosynthesis II
- 2-oxoglutarate + L-alanine <=> L-glutamate + pyruvate in the cytosol. glutamate—pyruvate aminotransferase, encoded by gp_EGV__NINE____TWO____SIX____NINE____THREE______FOUR____SIX______ONE__ or gp_EGW__ZERO____TWO____ZERO____ONE____SEVEN______FOUR____SIX______ONE__.

pyruvate fermentation to ethanol II
- ethanol + NAD+ <=> acetaldehyde + NADH + H+ in the cytosol. ethanol dehydrogenase, encoded by gp_EGW__ONE____TWO____FOUR____THREE____NINE______FOUR____SIX______ONE__ or gp_EGV__NINE____ONE____NINE____FOUR____NINE______FOUR____SIX______ONE__ or gp_EGW__ONE____FOUR____FOUR____ONE____THREE______FOUR____SIX______ONE__ or gp_EGW__ONE____FIVE____ONE____ONE____ONE______FOUR____SIX______ONE__ or gp_EGW__ONE____FIVE____ONE____ONE____SEVEN______FOUR____SIX______ONE__ or gp_EGW__ZERO____FOUR____ONE____NINE____SEVEN______FOUR____SIX______ONE__ or gp_EGW__ZERO____THREE____TWO____EIGHT____NINE______FOUR____SIX______ONE__ or gp_EGV__NINE____FIVE____SIX____FOUR____ONE______FOUR____SIX______ONE__ or gp_EGW__ZERO____THREE____TWO____EIGHT____EIGHT______FOUR____SIX______ONE__.

ethanol degradation I
- ethanol + NAD+ <=> acetaldehyde + NADH + H+ in the cytosol. ethanol dehydrogenase, encoded by gp_EGW__ONE____TWO____FOUR____THREE____NINE______FOUR____SIX______ONE__ or gp_EGV__NINE____ONE____NINE____FOUR____NINE______FOUR____SIX______ONE__ or gp_EGW__ONE____FOUR____FOUR____ONE____THREE______FOUR____SIX______ONE__ or gp_EGW__ONE____FIVE____ONE____ONE____ONE______FOUR____SIX______ONE__ or gp_EGW__ONE____FIVE____ONE____ONE____SEVEN______FOUR____SIX______ONE__ or gp_EGW__ZERO____FOUR____ONE____NINE____SEVEN______FOUR____SIX______ONE__ or gp_EGW__ZERO____THREE____TWO____EIGHT____NINE______FOUR____SIX______ONE__ or gp_EGV__NINE____FIVE____SIX____FOUR____ONE______FOUR____SIX______ONE__ or gp_EGW__ZERO____THREE____TWO____EIGHT____EIGHT______FOUR____SIX______ONE__.

acetylene degradation
- ethanol + NAD+ <=> acetaldehyde + NADH + H+ in the cytosol. ethanol dehydrogenase, encoded by gp_EGW__ONE____TWO____FOUR____THREE____NINE______FOUR____SIX______ONE__ or gp_EGV__NINE____ONE____NINE____FOUR____NINE______FOUR____SIX______ONE__ or gp_EGW__ONE____FOUR____FOUR____ONE____THREE______FOUR____SIX______ONE__ or gp_EGW__ONE____FIVE____ONE____ONE____ONE______FOUR____SIX______ONE__ or gp_EGW__ONE____FIVE____ONE____ONE____SEVEN______FOUR____SIX______ONE__ or gp_EGW__ZERO____FOUR____ONE____NINE____SEVEN______FOUR____SIX______ONE__ or gp_EGW__ZERO____THREE____TWO____EIGHT____NINE______FOUR____SIX______ONE__ or gp_EGV__NINE____FIVE____SIX____FOUR____ONE______FOUR____SIX______ONE__ or gp_EGW__ZERO____THREE____TWO____EIGHT____EIGHT______FOUR____SIX______ONE__.

pyruvate fermentation to ethanol I
- ethanol + NAD+ <=> acetaldehyde + NADH + H+ in the cytosol. ethanol dehydrogenase, encoded by gp_EGW__ONE____TWO____FOUR____THREE____NINE______FOUR____SIX______ONE__ or gp_EGV__NINE____ONE____NINE____FOUR____NINE______FOUR____SIX______ONE__ or gp_EGW__ONE____FOUR____FOUR____ONE____THREE______FOUR____SIX______ONE__ or gp_EGW__ONE____FIVE____ONE____ONE____ONE______FOUR____SIX______ONE__ or gp_EGW__ONE____FIVE____ONE____ONE____SEVEN______FOUR____SIX______ONE__ or gp_EGW__ZERO____FOUR____ONE____NINE____SEVEN______FOUR____SIX______ONE__ or gp_EGW__ZERO____THREE____TWO____EIGHT____NINE______FOUR____SIX______ONE__ or gp_EGV__NINE____FIVE____SIX____FOUR____ONE______FOUR____SIX______ONE__ or gp_EGW__ZERO____THREE____TWO____EIGHT____EIGHT______FOUR____SIX______ONE__.

pyruvate fermentation to ethanol III
- ethanol + NAD+ <=> acetaldehyde + NADH + H+ in the cytosol. ethanol dehydrogenase, encoded by gp_EGW__ONE____TWO____FOUR____THREE____NINE______FOUR____SIX______ONE__ or gp_EGV__NINE____ONE____NINE____FOUR____NINE______FOUR____SIX______ONE__ or gp_EGW__ONE____FOUR____FOUR____ONE____THREE______FOUR____SIX______ONE__ or gp_EGW__ONE____FIVE____ONE____ONE____ONE______FOUR____SIX______ONE__ or gp_EGW__ONE____FIVE____ONE____ONE____SEVEN______FOUR____SIX______ONE__ or gp_EGW__ZERO____FOUR____ONE____NINE____SEVEN______FOUR____SIX______ONE__ or gp_EGW__ZERO____THREE____TWO____EIGHT____NINE______FOUR____SIX______ONE__ or gp_EGV__NINE____FIVE____SIX____FOUR____ONE______FOUR____SIX______ONE__ or gp_EGW__ZERO____THREE____TWO____EIGHT____EIGHT______FOUR____SIX______ONE__.

ethanolamine utilization
- ethanol + NAD+ <=> acetaldehyde + NADH + H+ in the cytosol. ethanol dehydrogenase, encoded by gp_EGW__ONE____TWO____FOUR____THREE____NINE______FOUR____SIX______ONE__ or gp_EGV__NINE____ONE____NINE____FOUR____NINE______FOUR____SIX______ONE__ or gp_EGW__ONE____FOUR____FOUR____ONE____THREE______FOUR____SIX______ONE__ or gp_EGW__ONE____FIVE____ONE____ONE____ONE______FOUR____SIX______ONE__ or gp_EGW__ONE____FIVE____ONE____ONE____SEVEN______FOUR____SIX______ONE__ or gp_EGW__ZERO____FOUR____ONE____NINE____SEVEN______FOUR____SIX______ONE__ or gp_EGW__ZERO____THREE____TWO____EIGHT____NINE______FOUR____SIX______ONE__ or gp_EGV__NINE____FIVE____SIX____FOUR____ONE______FOUR____SIX______ONE__ or gp_EGW__ZERO____THREE____TWO____EIGHT____EIGHT______FOUR____SIX______ONE__.

acetaldehyde biosynthesis I
- ethanol + NAD+ <=> acetaldehyde + NADH + H+ in the cytosol. ethanol dehydrogenase, encoded by gp_EGW__ONE____TWO____FOUR____THREE____NINE______FOUR____SIX______ONE__ or gp_EGV__NINE____ONE____NINE____FOUR____NINE______FOUR____SIX______ONE__ or gp_EGW__ONE____FOUR____FOUR____ONE____THREE______FOUR____SIX______ONE__ or gp_EGW__ONE____FIVE____ONE____ONE____ONE______FOUR____SIX______ONE__ or gp_EGW__ONE____FIVE____ONE____ONE____SEVEN______FOUR____SIX______ONE__ or gp_EGW__ZERO____FOUR____ONE____NINE____SEVEN______FOUR____SIX______ONE__ or gp_EGW__ZERO____THREE____TWO____EIGHT____NINE______FOUR____SIX______ONE__ or gp_EGV__NINE____FIVE____SIX____FOUR____ONE______FOUR____SIX______ONE__ or gp_EGW__ZERO____THREE____TWO____EIGHT____EIGHT______FOUR____SIX______ONE__.

superpathway of fermentation (Chlamydomonas reinhardtii)
- ethanol + NAD+ <=> acetaldehyde + NADH + H+ in the cytosol. ethanol dehydrogenase, encoded by gp_EGW__ONE____TWO____FOUR____THREE____NINE______FOUR____SIX______ONE__ or gp_EGV__NINE____ONE____NINE____FOUR____NINE______FOUR____SIX______ONE__ or gp_EGW__ONE____FOUR____FOUR____ONE____THREE______FOUR____SIX______ONE__ or gp_EGW__ONE____FIVE____ONE____ONE____ONE______FOUR____SIX______ONE__ or gp_EGW__ONE____FIVE____ONE____ONE____SEVEN______FOUR____SIX______ONE__ or gp_EGW__ZERO____FOUR____ONE____NINE____SEVEN______FOUR____SIX______ONE__ or gp_EGW__ZERO____THREE____TWO____EIGHT____NINE______FOUR____SIX______ONE__ or gp_EGV__NINE____FIVE____SIX____FOUR____ONE______FOUR____SIX______ONE__ or gp_EGW__ZERO____THREE____TWO____EIGHT____EIGHT______FOUR____SIX______ONE__.
- pyruvate + NADH + H+ => (R)-lactate + NAD+ in the cytosol. D-lactate dehydrogenase, encoded by gp_EGW__ONE____TWO____NINE____EIGHT____SEVEN______FOUR____SIX______ONE__.

trehalose degradation VI (periplasmic)
- α,α-trehalose + H2O => β-D-glucopyranose + α-D-glucopyranose in the cytosol. trehalase, encoded by gp_EGW__ZERO____FIVE____SEVEN____TWO____FIVE______FOUR____SIX______ONE__ or gp_EGW__ZERO____FIVE____SEVEN____TWO____SIX______FOUR____SIX______ONE__.
- α-D-glucopyranose <=> β-D-glucopyranose in the cytosol. aldose 1-epimerase, encoded by gp_EGV__NINE____THREE____FIVE____ONE____TWO______FOUR____SIX______ONE__.

allantoin degradation to ureidoglycolate I (urea producing)
- H2O + allantoate => (S)-ureidoglycolate + urea in the cytosol. allantoicase, encoded by gp_EGW__ONE____ZERO____SIX____FIVE____TWO______FOUR____SIX______ONE__.

Starch and sucrose metabolism
- H2O => in the cytosol. α-amylase, encoded by gp_EGV__NINE____SIX____SIX____ZERO____EIGHT______FOUR____SIX______ONE__ or gp_EGV__NINE____SIX____SIX____ZERO____NINE______FOUR____SIX______ONE__.

melibiose degradation
- melibiose + H2O => D-galactopyranose + D-glucopyranose in the cytosol. α-galactosidase, encoded by gp_EGW__ONE____ZERO____SIX____EIGHT____THREE______FOUR____SIX______ONE__ or gp_EGV__NINE____FOUR____ONE____SEVEN____THREE______FOUR____SIX______ONE__.

2-amino-3-carboxymuconate semialdehyde degradation to 2-hydroxypentadienoate
- 2-amino-3-carboxymuconate-6-semialdehyde + H+ => (2Z,4E)-2-amino-6-oxohexa-2,4-dienoate + CO2 in the cytosol. 2-amino-3-carboxymuconate-6-semialdehyde decarboxylase, encoded by gp_EGW__ZERO____ZERO____NINE____FOUR____ZERO______FOUR____SIX______ONE__.

putrescine biosynthesis II
- H+ + L-arginine <=> CO2 + agmatine in the cytosol. arginine decarboxylase, encoded by gp_EGW__ZERO____ZERO____ZERO____NINE____FOUR______FOUR____SIX______ONE__.

L-arginine degradation IV (arginine decarboxylase/agmatine deiminase pathway)
- H+ + L-arginine <=> CO2 + agmatine in the cytosol. arginine decarboxylase, encoded by gp_EGW__ZERO____ZERO____ZERO____NINE____FOUR______FOUR____SIX______ONE__.

arginine dependent acid resistance
- H+ + L-arginine <=> CO2 + agmatine in the cytosol. arginine decarboxylase, encoded by gp_EGW__ZERO____ZERO____ZERO____NINE____FOUR______FOUR____SIX______ONE__.

spermidine biosynthesis III
- H+ + L-arginine <=> CO2 + agmatine in the cytosol. arginine decarboxylase, encoded by gp_EGW__ZERO____ZERO____ZERO____NINE____FOUR______FOUR____SIX______ONE__.
- H+ + S-adenosyl-L-methionine => CO2 + S-adenosyl 3-(methylsulfanyl)propylamine in the cytosol. S-adenosylmethionine decarboxylase, encoded by gp_EGW__ONE____ZERO____ONE____THREE____ONE______FOUR____SIX______ONE__ or gp_EGV__NINE____SIX____FIVE____SEVEN____ONE______FOUR____SIX______ONE__.

L-arginine degradation VII (arginase 3 pathway)
- H2O + L-arginine <=> urea + L-ornithine in the cytosol. arginase, encoded by gp_EGW__ZERO____THREE____FIVE____TWO____ONE______FOUR____SIX______ONE__ or gp_EGV__NINE____ONE____EIGHT____SIX____FIVE______FOUR____SIX______ONE__.

L-arginine degradation V (arginine deiminase pathway)
- H2O + L-arginine <=> ammonium + L-citrulline in the cytosol. arginine deiminase, encoded by gp_EGW__ONE____TWO____THREE____NINE____EIGHT______FOUR____SIX______ONE__ or gp_EGW__ONE____FIVE____TWO____ONE____THREE______FOUR____SIX______ONE__.

secologanin and strictosidine biosynthesis
- H+ + L-tryptophan => CO2 + tryptamine in the cytosol. L-tryptophan decarboxylase, encoded by gp_EGW__ZERO____SEVEN____SEVEN____THREE____ZERO______FOUR____SIX______ONE__ or gp_EGW__ZERO____NINE____FOUR____FOUR____THREE______FOUR____SIX______ONE__ or gp_EGW__ZERO____FOUR____NINE____NINE____FIVE______FOUR____SIX______ONE__.
- tryptamine + secologanin => 3-α(S)-strictosidine + H2O in the cytosol. strictosidine synthase, encoded by gp_EGW__ZERO____SIX____EIGHT____SEVEN____SEVEN______FOUR____SIX______ONE__.

hydroxycinnamic acid serotonin amides biosynthesis
- H+ + L-tryptophan => CO2 + tryptamine in the cytosol. L-tryptophan decarboxylase, encoded by gp_EGW__ZERO____SEVEN____SEVEN____THREE____ZERO______FOUR____SIX______ONE__ or gp_EGW__ZERO____NINE____FOUR____FOUR____THREE______FOUR____SIX______ONE__ or gp_EGW__ZERO____FOUR____NINE____NINE____FIVE______FOUR____SIX______ONE__.

L-tryptophan degradation VI (via tryptamine)
- H+ + L-tryptophan => CO2 + tryptamine in the cytosol. L-tryptophan decarboxylase, encoded by gp_EGW__ZERO____SEVEN____SEVEN____THREE____ZERO______FOUR____SIX______ONE__ or gp_EGW__ZERO____NINE____FOUR____FOUR____THREE______FOUR____SIX______ONE__ or gp_EGW__ZERO____FOUR____NINE____NINE____FIVE______FOUR____SIX______ONE__.
- tryptamine + H2O + oxygen => ammonium + (indol-3-yl)acetaldehyde + hydrogen peroxide in the cytosol. tryptamine oxidase, encoded by gp_EGV__NINE____SEVEN____ZERO____NINE____ONE______FOUR____SIX______ONE__ or gp_EGV__NINE____SEVEN____ZERO____NINE____TWO______FOUR____SIX______ONE__ or gp_EGW__ONE____FOUR____SEVEN____TWO____FIVE______FOUR____SIX______ONE__.

beta-carboline biosynthesis
- H+ + L-tryptophan => CO2 + tryptamine in the cytosol. L-tryptophan decarboxylase, encoded by gp_EGW__ZERO____SEVEN____SEVEN____THREE____ZERO______FOUR____SIX______ONE__ or gp_EGW__ZERO____NINE____FOUR____FOUR____THREE______FOUR____SIX______ONE__ or gp_EGW__ZERO____FOUR____NINE____NINE____FIVE______FOUR____SIX______ONE__.

psilocybin biosynthesis
- H+ + L-tryptophan => CO2 + tryptamine in the cytosol. L-tryptophan decarboxylase, encoded by gp_EGW__ZERO____SEVEN____SEVEN____THREE____ZERO______FOUR____SIX______ONE__ or gp_EGW__ZERO____NINE____FOUR____FOUR____THREE______FOUR____SIX______ONE__ or gp_EGW__ZERO____FOUR____NINE____NINE____FIVE______FOUR____SIX______ONE__.
- 4-hydroxy-L-tryptophan + H+ => 4-hydroxytryptamine + CO2 in the cytosol. 4-hydroxy-L-tryptophan decarboxylase, encoded by gp_EGW__ZERO____NINE____FOUR____FOUR____THREE______FOUR____SIX______ONE__ or gp_EGW__ZERO____SEVEN____SEVEN____THREE____ZERO______FOUR____SIX______ONE__ or gp_EGW__ZERO____FOUR____NINE____NINE____FIVE______FOUR____SIX______ONE__.

3-hydroxy-4-methyl-anthranilate biosynthesis I
- L-tryptophan + oxygen => N-Formyl-L-kynurenine in the cytosol. tryptophan 2,3-dioxygenase, encoded by gp_EGV__NINE____FIVE____NINE____SIX____EIGHT______FOUR____SIX______ONE__ or gp_EGV__NINE____FIVE____TWO____THREE____ZERO______FOUR____SIX______ONE__ or gp_EGV__NINE____FIVE____TWO____TWO____NINE______FOUR____SIX______ONE__ or gp_EGW__ZERO____EIGHT____NINE____ZERO____EIGHT______FOUR____SIX______ONE__.
- N-Formyl-L-kynurenine + H2O => L-kynurenine + formate + H+ in the cytosol. kynurenine formamidase, encoded by gp_EGV__NINE____SEVEN____EIGHT____NINE____ONE______FOUR____SIX______ONE__.

L-asparagine biosynthesis I
- L-glutamine + L-aspartate + ATP + H2O => L-asparagine + H+ + L-glutamate + diphosphate + AMP in the cytosol. L-aspartate:L-glutamine amido-ligase (AMP-forming), encoded by gp_EGW__ONE____THREE____THREE____SEVEN____FIVE______FOUR____SIX______ONE__ or gp_EGW__ZERO____EIGHT____THREE____FIVE____FOUR______FOUR____SIX______ONE__.

L-aspartate degradation II
- L-aspartate + 2-oxoglutarate <=> oxaloacetate + L-glutamate in the cytosol. aspartate transaminase, encoded by gp_EGV__NINE____NINE____THREE____ZERO____FIVE______FOUR____SIX______ONE__ or gp_EGW__ZERO____ONE____SEVEN____FIVE____FIVE______FOUR____SIX______ONE__.
- (S)-malate + NAD+ <=> oxaloacetate + NADH + H+ in the cytosol. malate dehydrogenase, encoded by gp_EGW__ZERO____ONE____EIGHT____THREE____FIVE______FOUR____SIX______ONE__ or gp_EGW__ZERO____ZERO____THREE____FIVE____EIGHT______FOUR____SIX______ONE__.

L-glutamate degradation II
- L-aspartate + 2-oxoglutarate <=> oxaloacetate + L-glutamate in the cytosol. aspartate transaminase, encoded by gp_EGV__NINE____NINE____THREE____ZERO____FIVE______FOUR____SIX______ONE__ or gp_EGW__ZERO____ONE____SEVEN____FIVE____FIVE______FOUR____SIX______ONE__.

L-aspartate biosynthesis
- L-aspartate + 2-oxoglutarate <=> oxaloacetate + L-glutamate in the cytosol. aspartate transaminase, encoded by gp_EGV__NINE____NINE____THREE____ZERO____FIVE______FOUR____SIX______ONE__ or gp_EGW__ZERO____ONE____SEVEN____FIVE____FIVE______FOUR____SIX______ONE__.

L-aspartate degradation I
- L-aspartate + 2-oxoglutarate <=> oxaloacetate + L-glutamate in the cytosol. aspartate transaminase, encoded by gp_EGV__NINE____NINE____THREE____ZERO____FIVE______FOUR____SIX______ONE__ or gp_EGW__ZERO____ONE____SEVEN____FIVE____FIVE______FOUR____SIX______ONE__.

superpathway of L-aspartate and L-asparagine biosynthesis
- L-asparagine + H2O => L-aspartate + ammonium in the cytosol. L-asparaginase, encoded by gp_EGV__NINE____TWO____SEVEN____SIX____SEVEN______FOUR____SIX______ONE__ or gp_EGV__NINE____FOUR____EIGHT____NINE____THREE______FOUR____SIX______ONE__ or gp_EGV__NINE____FOUR____EIGHT____NINE____FOUR______FOUR____SIX______ONE__.

L-asparagine degradation I
- L-asparagine + H2O => L-aspartate + ammonium in the cytosol. L-asparaginase, encoded by gp_EGV__NINE____TWO____SEVEN____SIX____SEVEN______FOUR____SIX______ONE__ or gp_EGV__NINE____FOUR____EIGHT____NINE____THREE______FOUR____SIX______ONE__ or gp_EGV__NINE____FOUR____EIGHT____NINE____FOUR______FOUR____SIX______ONE__.

beta-alanine biosynthesis III
- H+ + L-aspartate => β-alanine + CO2 in the cytosol. aspartate 1-decarboxylase, encoded by gp_EGV__NINE____FIVE____THREE____EIGHT____TWO______FOUR____SIX______ONE__ or gp_EGW__ONE____THREE____THREE____SIX____EIGHT______FOUR____SIX______ONE__ or gp_EGV__NINE____FOUR____FOUR____SIX____FOUR______FOUR____SIX______ONE__.

acetyl-CoA biosynthesis III (from citrate)
- citrate + coenzyme A + ATP => oxaloacetate + acetyl-CoA + phosphate + ADP in the cytosol. ATP-citrate synthase, encoded by gp_EGW__ZERO____EIGHT____ZERO____TWO____EIGHT______FOUR____SIX______ONE__ or gp_EGV__NINE____ONE____THREE____SEVEN____ZERO______FOUR____SIX______ONE__ or gp_EGW__ZERO____EIGHT____FIVE____EIGHT____SIX______FOUR____SIX______ONE__ or gp_EGW__ZERO____EIGHT____FIVE____EIGHT____FIVE______FOUR____SIX______ONE__.

ATP biosynthesis
- ATP [cytosol] + H2O [cytosol] + 3 H+ [cytosol] <=> ADP [cytosol] + phosphate [cytosol] + 4 H+ [extracellular]. proton-transporting ATP synthase activity, rotational mechanism, encoded by gp_EGW__ONE____ZERO____ONE____ONE____FIVE______FOUR____SIX______ONE__ or gp_EGW__ONE____ZERO____FIVE____SEVEN____FIVE______FOUR____SIX______ONE__ or gp_EGW__ZERO____EIGHT____ZERO____THREE____FOUR______FOUR____SIX______ONE__ or gp_EGW__ZERO____ZERO____SEVEN____SEVEN____NINE______FOUR____SIX______ONE__ or gp_EGW__ZERO____FOUR____TWO____SIX____TWO______FOUR____SIX______ONE__ or gp_EGV__NINE____FOUR____SEVEN____NINE____ONE______FOUR____SIX______ONE__ or gp_EGW__ZERO____TWO____SIX____EIGHT____ZERO______FOUR____SIX______ONE__ or gp_EGW__ONE____TWO____FOUR____NINE____ZERO______FOUR____SIX______ONE__ or gp_EGW__ZERO____SEVEN____TWO____SIX____ZERO______FOUR____SIX______ONE__ or gp_EGV__NINE____NINE____FOUR____EIGHT____NINE______FOUR____SIX______ONE__ or gp_EGV__NINE____FIVE____ZERO____ONE____FIVE______FOUR____SIX______ONE__ or gp_EGW__ZERO____NINE____SEVEN____FIVE____SEVEN______FOUR____SIX______ONE__ or gp_EGV__NINE____SEVEN____ZERO____SIX____ZERO______FOUR____SIX______ONE__ or gp_EGV__NINE____FOUR____ONE____NINE____EIGHT______FOUR____SIX______ONE__ or gp_EGW__ZERO____ONE____NINE____ZERO____ONE______FOUR____SIX______ONE__ or gp_EGW__ZERO____ONE____SEVEN____FIVE____NINE______FOUR____SIX______ONE__ or gp_EGW__ZERO____FOUR____TWO____SIX____THREE______FOUR____SIX______ONE__ or gp_EGW__ZERO____THREE____FOUR____FOUR____ZERO______FOUR____SIX______ONE__ or gp_EGV__NINE____FIVE____THREE____FIVE____FOUR______FOUR____SIX______ONE__.

choline degradation IV
- betaine aldehyde + NAD+ + H2O <=> 2 H+ + glycine betaine + NADH in the cytosol. betaine aldehyde dehydrogenase, encoded by gp_EGV__NINE____TWO____NINE____ONE____ONE______FOUR____SIX______ONE__ or gp_EGW__ONE____FOUR____TWO____EIGHT____TWO______FOUR____SIX______ONE__.

choline degradation I
- choline + an oxidized unknown electron carrier <=> betaine aldehyde + a reduced unknown electron carrier in the cytosol. choline dehydrogenase, encoded by gp_EGW__ZERO____ZERO____SEVEN____ZERO____THREE______FOUR____SIX______ONE__.
- betaine aldehyde + NAD+ + H2O <=> 2 H+ + glycine betaine + NADH in the cytosol. betaine aldehyde dehydrogenase, encoded by gp_EGV__NINE____TWO____NINE____ONE____ONE______FOUR____SIX______ONE__ or gp_EGW__ONE____FOUR____TWO____EIGHT____TWO______FOUR____SIX______ONE__.

glycine betaine biosynthesis I (Gram-negative bacteria)
- choline + an oxidized unknown electron carrier <=> betaine aldehyde + a reduced unknown electron carrier in the cytosol. choline dehydrogenase, encoded by gp_EGW__ZERO____ZERO____SEVEN____ZERO____THREE______FOUR____SIX______ONE__.
- betaine aldehyde + NAD+ + H2O <=> 2 H+ + glycine betaine + NADH in the cytosol. betaine aldehyde dehydrogenase, encoded by gp_EGV__NINE____TWO____NINE____ONE____ONE______FOUR____SIX______ONE__ or gp_EGW__ONE____FOUR____TWO____EIGHT____TWO______FOUR____SIX______ONE__.

glycine betaine biosynthesis II (Gram-positive bacteria)
- betaine aldehyde + NAD+ + H2O <=> 2 H+ + glycine betaine + NADH in the cytosol. betaine aldehyde dehydrogenase, encoded by gp_EGV__NINE____TWO____NINE____ONE____ONE______FOUR____SIX______ONE__ or gp_EGW__ONE____FOUR____TWO____EIGHT____TWO______FOUR____SIX______ONE__.

glycine betaine biosynthesis III (plants)
- betaine aldehyde + NAD+ + H2O <=> 2 H+ + glycine betaine + NADH in the cytosol. betaine aldehyde dehydrogenase, encoded by gp_EGV__NINE____TWO____NINE____ONE____ONE______FOUR____SIX______ONE__ or gp_EGW__ONE____FOUR____TWO____EIGHT____TWO______FOUR____SIX______ONE__.

beta-D-glucuronide and D-glucuronate degradation
- a β-D-glucuronoside + H2O => D-glucopyranuronate + an alcohol in the cytosol. β-D-glucuronidase, encoded by gp_EGW__ONE____TWO____SIX____SIX____SEVEN______FOUR____SIX______ONE__ or gp_EGV__NINE____EIGHT____EIGHT____SEVEN____FIVE______FOUR____SIX______ONE__ or gp_EGV__NINE____EIGHT____NINE____ONE____TWO______FOUR____SIX______ONE__.

Rapoport-Luebering glycolytic shunt
- 3-phospho-D-glyceroyl-phosphate => H+ + 2,3-diphospho-D-glycerate in the cytosol. bisphosphoglycerate mutase, encoded by gp_EGW__ONE____FOUR____ZERO____FIVE____FOUR______FOUR____SIX______ONE__.
- 2,3-diphospho-D-glycerate + H2O => 2-phospho-D-glycerate + phosphate in the cytosol. 2,3-bisphosphoglycerate 3-phosphatase, encoded by gp_EGW__ZERO____ONE____ONE____NINE____ZERO______FOUR____SIX______ONE__.

L-isoleucine biosynthesis IV
- L-isoleucine + 2-oxoglutarate <=> L-glutamate + (S)-3-methyl-2-oxopentanoate in the cytosol. isoleucine transaminase, encoded by gp_EGW__ZERO____THREE____NINE____SEVEN____SEVEN______FOUR____SIX______ONE__ or gp_EGV__NINE____SEVEN____EIGHT____SIX____FIVE______FOUR____SIX______ONE__.

L-isoleucine biosynthesis V
- L-isoleucine + 2-oxoglutarate <=> L-glutamate + (S)-3-methyl-2-oxopentanoate in the cytosol. isoleucine transaminase, encoded by gp_EGW__ZERO____THREE____NINE____SEVEN____SEVEN______FOUR____SIX______ONE__ or gp_EGV__NINE____SEVEN____EIGHT____SIX____FIVE______FOUR____SIX______ONE__.

L-isoleucine biosynthesis II
- L-isoleucine + 2-oxoglutarate <=> L-glutamate + (S)-3-methyl-2-oxopentanoate in the cytosol. isoleucine transaminase, encoded by gp_EGW__ZERO____THREE____NINE____SEVEN____SEVEN______FOUR____SIX______ONE__ or gp_EGV__NINE____SEVEN____EIGHT____SIX____FIVE______FOUR____SIX______ONE__.

L-isoleucine biosynthesis I (from threonine)
- L-isoleucine + 2-oxoglutarate <=> L-glutamate + (S)-3-methyl-2-oxopentanoate in the cytosol. isoleucine transaminase, encoded by gp_EGW__ZERO____THREE____NINE____SEVEN____SEVEN______FOUR____SIX______ONE__ or gp_EGV__NINE____SEVEN____EIGHT____SIX____FIVE______FOUR____SIX______ONE__.

L-isoleucine degradation II
- L-isoleucine + 2-oxoglutarate <=> L-glutamate + (S)-3-methyl-2-oxopentanoate in the cytosol. isoleucine transaminase, encoded by gp_EGW__ZERO____THREE____NINE____SEVEN____SEVEN______FOUR____SIX______ONE__ or gp_EGV__NINE____SEVEN____EIGHT____SIX____FIVE______FOUR____SIX______ONE__.

L-isoleucine biosynthesis III
- L-isoleucine + 2-oxoglutarate <=> L-glutamate + (S)-3-methyl-2-oxopentanoate in the cytosol. isoleucine transaminase, encoded by gp_EGW__ZERO____THREE____NINE____SEVEN____SEVEN______FOUR____SIX______ONE__ or gp_EGV__NINE____SEVEN____EIGHT____SIX____FIVE______FOUR____SIX______ONE__.

L-leucine biosynthesis
- L-leucine + 2-oxoglutarate <=> L-glutamate + 4-methyl-2-oxopentanoate in the cytosol. leucine transaminase, encoded by gp_EGW__ZERO____THREE____NINE____SEVEN____SEVEN______FOUR____SIX______ONE__ or gp_EGV__NINE____SEVEN____EIGHT____SIX____FIVE______FOUR____SIX______ONE__.

L-leucine degradation III
- L-leucine + 2-oxoglutarate <=> L-glutamate + 4-methyl-2-oxopentanoate in the cytosol. leucine transaminase, encoded by gp_EGW__ZERO____THREE____NINE____SEVEN____SEVEN______FOUR____SIX______ONE__ or gp_EGV__NINE____SEVEN____EIGHT____SIX____FIVE______FOUR____SIX______ONE__.

L-leucine degradation IV (Stickland reaction)
- L-leucine + 2-oxoglutarate <=> L-glutamate + 4-methyl-2-oxopentanoate in the cytosol. leucine transaminase, encoded by gp_EGW__ZERO____THREE____NINE____SEVEN____SEVEN______FOUR____SIX______ONE__ or gp_EGV__NINE____SEVEN____EIGHT____SIX____FIVE______FOUR____SIX______ONE__.

L-valine degradation II
- 2-oxoglutarate + L-valine <=> L-glutamate + 3-methyl-2-oxobutanoate in the cytosol. valine transaminase, encoded by gp_EGW__ZERO____THREE____NINE____SEVEN____SEVEN______FOUR____SIX______ONE__ or gp_EGV__NINE____SEVEN____EIGHT____SIX____FIVE______FOUR____SIX______ONE__.

L-alanine biosynthesis I
- 2-oxoglutarate + L-valine <=> L-glutamate + 3-methyl-2-oxobutanoate in the cytosol. valine transaminase, encoded by gp_EGW__ZERO____THREE____NINE____SEVEN____SEVEN______FOUR____SIX______ONE__ or gp_EGV__NINE____SEVEN____EIGHT____SIX____FIVE______FOUR____SIX______ONE__.

L-valine biosynthesis
- 2-oxoglutarate + L-valine <=> L-glutamate + 3-methyl-2-oxobutanoate in the cytosol. valine transaminase, encoded by gp_EGW__ZERO____THREE____NINE____SEVEN____SEVEN______FOUR____SIX______ONE__ or gp_EGV__NINE____SEVEN____EIGHT____SIX____FIVE______FOUR____SIX______ONE__.

vitamin D3 biosynthesis
- vitamin D3 + a reduced [NADPH-hemoprotein reductase] + oxygen => calcidiol + an oxidized [NADPH-hemoprotein reductase] + H2O in the cytosol. vitamin D 25-hydroxylase, encoded by gp_EGV__NINE____SIX____TWO____NINE____SIX______FOUR____SIX______ONE__ or gp_EGV__NINE____NINE____ONE____TWO____TWO______FOUR____SIX______ONE__ or gp_EGV__NINE____THREE____THREE____EIGHT____SIX______FOUR____SIX______ONE__ or gp_EGV__NINE____NINE____THREE____ZERO____NINE______FOUR____SIX______ONE__ or gp_EGV__NINE____NINE____ONE____TWO____THREE______FOUR____SIX______ONE__ or gp_EGV__NINE____THREE____THREE____EIGHT____FOUR______FOUR____SIX______ONE__.
- calcidiol + 2 a reduced adrenodoxin + oxygen + 2 H+ => calcitriol + 2 an oxidized adrenodoxin + H2O in the cytosol. 25-hydroxyvitamin D3 1α-hydroxylase, encoded by gp_EGW__ZERO____THREE____SEVEN____THREE____SEVEN______FOUR____SIX______ONE__ or gp_EGW__ZERO____TWO____TWO____NINE____ZERO______FOUR____SIX______ONE__.

4-chlorocatechol degradation
- cis-dienelactone + H2O => 2-maleylacetate + H+ in the cytosol. dienelactone hydrolase, encoded by gp_EGW__ZERO____FIVE____TWO____TWO____SEVEN______FOUR____SIX______ONE__.

3-chlorocatechol degradation II (ortho)
- cis-dienelactone + H2O => 2-maleylacetate + H+ in the cytosol. dienelactone hydrolase, encoded by gp_EGW__ZERO____FIVE____TWO____TWO____SEVEN______FOUR____SIX______ONE__.

mitochondrial L-carnitine shuttle
- palmitoyl-CoA + L-carnitine <=> O-palmitoyl-L-carnitine + coenzyme A in the cytosol. carnitine O-palmitoyltransferase, encoded by gp_EGW__ONE____THREE____SEVEN____SEVEN____SEVEN______FOUR____SIX______ONE__ or gp_EGW__ONE____TWO____SEVEN____ONE____TWO______FOUR____SIX______ONE__ or gp_EGV__NINE____ONE____SEVEN____FOUR____SIX______FOUR____SIX______ONE__ or gp_EGW__ONE____THREE____SEVEN____SEVEN____EIGHT______FOUR____SIX______ONE__ or gp_EGW__ZERO____SIX____NINE____EIGHT____FIVE______FOUR____SIX______ONE__ or gp_EGW__ZERO____SIX____NINE____EIGHT____SEVEN______FOUR____SIX______ONE__ or gp_EGW__ONE____FIVE____TWO____ZERO____TWO______FOUR____SIX______ONE__.
- a long-chain acyl-CoA + L-carnitine <=> an O-long-chain-acyl-L-carnitine + coenzyme A in the cytosol. carnitine O-palmitoyltransferase, encoded by gp_EGW__ONE____THREE____SEVEN____SEVEN____SEVEN______FOUR____SIX______ONE__ or gp_EGW__ONE____TWO____SEVEN____ONE____TWO______FOUR____SIX______ONE__ or gp_EGV__NINE____ONE____SEVEN____FOUR____SIX______FOUR____SIX______ONE__ or gp_EGW__ONE____THREE____SEVEN____SEVEN____EIGHT______FOUR____SIX______ONE__ or gp_EGW__ZERO____SIX____NINE____EIGHT____FIVE______FOUR____SIX______ONE__ or gp_EGW__ZERO____SIX____NINE____EIGHT____SEVEN______FOUR____SIX______ONE__ or gp_EGW__ONE____FIVE____TWO____ZERO____TWO______FOUR____SIX______ONE__.

carnosine biosynthesis
- β-alanine + L-histidine + ATP => H+ + carnosine + ADP + phosphate in the cytosol. carnosine synthase, encoded by gp_EGW__ONE____TWO____THREE____EIGHT____FOUR______FOUR____SIX______ONE__ or gp_EGW__ONE____TWO____THREE____EIGHT____TWO______FOUR____SIX______ONE__.

superoxide radicals degradation
- 2 hydrogen peroxide => 2 H2O + oxygen in the cytosol. catalase, encoded by gp_EGV__NINE____SEVEN____NINE____FOUR____TWO______FOUR____SIX______ONE__ or gp_EGV__NINE____FOUR____TWO____ZERO____FOUR______FOUR____SIX______ONE__.
- 2 superoxide + 2 H+ => hydrogen peroxide + oxygen in the cytosol. superoxide dismutase, encoded by gp_EGW__ZERO____FOUR____SEVEN____NINE____ONE______FOUR____SIX______ONE__ or gp_EGW__ZERO____FOUR____SEVEN____SIX____ONE______FOUR____SIX______ONE__ or gp_EGW__ONE____ONE____ONE____NINE____FIVE______FOUR____SIX______ONE__.

methanol oxidation to formaldehyde IV
- 2 hydrogen peroxide => 2 H2O + oxygen in the cytosol. catalase, encoded by gp_EGV__NINE____SEVEN____NINE____FOUR____TWO______FOUR____SIX______ONE__ or gp_EGV__NINE____FOUR____TWO____ZERO____FOUR______FOUR____SIX______ONE__.

CDP-diacylglycerol biosynthesis II
- CTP + a 1,2-diacyl-sn-glycerol 3-phosphate + H+ => a CDP-diacylglycerol + diphosphate in the cytosol. CTP:phosphatidate cytidyltransferase, encoded by gp_EGV__NINE____TWO____FOUR____ZERO____TWO______FOUR____SIX______ONE__ or gp_EGV__NINE____FIVE____ONE____ONE____FIVE______FOUR____SIX______ONE__ or gp_EGW__ZERO____TWO____FOUR____SEVEN____TWO______FOUR____SIX______ONE__.

CDP-diacylglycerol biosynthesis III
- CTP + a 1,2-diacyl-sn-glycerol 3-phosphate + H+ => a CDP-diacylglycerol + diphosphate in the cytosol. CTP:phosphatidate cytidyltransferase, encoded by gp_EGV__NINE____TWO____FOUR____ZERO____TWO______FOUR____SIX______ONE__ or gp_EGV__NINE____FIVE____ONE____ONE____FIVE______FOUR____SIX______ONE__ or gp_EGW__ZERO____TWO____FOUR____SEVEN____TWO______FOUR____SIX______ONE__.

CMP phosphorylation
- ATP + CMP <=> ADP + CDP in the cytosol. CMP kinase, encoded by gp_EGW__ZERO____FIVE____FOUR____SIX____SEVEN______FOUR____SIX______ONE__ or gp_EGV__NINE____THREE____FIVE____EIGHT____EIGHT______FOUR____SIX______ONE__ or gp_EGW__ZERO____ONE____TWO____FIVE____FIVE______FOUR____SIX______ONE__ or gp_EGW__ZERO____TWO____SIX____SIX____ZERO______FOUR____SIX______ONE__ or gp_EGW__ONE____THREE____NINE____THREE____THREE______FOUR____SIX______ONE__.
- CDP + ATP => CTP + ADP in the cytosol. nucleoside diphosphate kinase, encoded by gp_EGW__ZERO____FOUR____THREE____SIX____FIVE______FOUR____SIX______ONE__ or gp_EGW__ZERO____SEVEN____SIX____SEVEN____FOUR______FOUR____SIX______ONE__ or gp_EGV__NINE____NINE____SEVEN____FIVE____ONE______FOUR____SIX______ONE__ or gp_EGW__ZERO____EIGHT____TWO____SIX____EIGHT______FOUR____SIX______ONE__ or gp_EGW__ONE____ONE____ZERO____ZERO____NINE______FOUR____SIX______ONE__ or gp_EGW__ZERO____TWO____SIX____SIX____ZERO______FOUR____SIX______ONE__ or gp_EGV__NINE____TWO____ONE____FOUR____TWO______FOUR____SIX______ONE__ or gp_EGW__ZERO____EIGHT____TWO____SIX____SEVEN______FOUR____SIX______ONE__ or gp_EGW__ZERO____SIX____ZERO____SEVEN____EIGHT______FOUR____SIX______ONE__ or gp_EGW__ZERO____FIVE____FOUR____SIX____SEVEN______FOUR____SIX______ONE__ or gp_EGV__NINE____THREE____FIVE____EIGHT____EIGHT______FOUR____SIX______ONE__ or gp_EGW__ZERO____ONE____TWO____FIVE____FIVE______FOUR____SIX______ONE__ or gp_EGW__ZERO____THREE____FOUR____SEVEN____SEVEN______FOUR____SIX______ONE__ or gp_EGW__ONE____ONE____TWO____SIX____ONE______FOUR____SIX______ONE__ or gp_EGV__NINE____FIVE____ZERO____FIVE____TWO______FOUR____SIX______ONE__ or gp_EGW__ONE____THREE____NINE____THREE____THREE______FOUR____SIX______ONE__ or gp_EGV__NINE____EIGHT____EIGHT____FIVE____THREE______FOUR____SIX______ONE__ or gp_EGV__NINE____EIGHT____SEVEN____FOUR____SEVEN______FOUR____SIX______ONE__ or gp_EGW__ZERO____FOUR____FOUR____TWO____FIVE______FOUR____SIX______ONE__ or gp_EGW__ZERO____TWO____ZERO____EIGHT____SEVEN______FOUR____SIX______ONE__.